Coenzyme A and pantothenate biosynthesis in Saccharomyces cerevisiae
Subsystem of A. niger genome-scale model (spabinger/memosys), a genome-scale metabolic model of Saccharomyces cerevisiae. It holds 9 reactions.

1. Ketopentoate hydroxymethyl transferase, EC 2.1.2.11
   Water [cytoplasm] + 5,10-Methylenetetrahydrofolate [cytoplasm] + (R)-2-Oxoisovalerate [mitochondrion] → 2-Dehydropantoate [cytoplasm] + Tetrahydrofolate [cytoplasm]

2. Ketopantoate reductase (2-dehydropantoate 2-reductase), EC 1.1.1.169
   2-Dehydropantoate + NADPH → NADP+ + (R)-Pantoate  (cytoplasm)

3. Pantoate-B-alanine ligase, EC 6.3.2.1
   ATP + beta-Alanine + (R)-Pantoate → AMP + (R)-Pantothenate + Pyrophosphate  (cytoplasm)

4. Pantothenate kinase, EC 2.7.1.33
   ATP + (R)-Pantothenate → D-4'-Phosphopantothenate + ADP  (cytoplasm)

5. Phosphopantothenate-cysteine ligase, EC 6.3.2.5
   D-4'-Phosphopantothenate + CTP + L-Cysteine → (R)-4'-Phosphopantothenoyl-L-cysteine + CMP + Pyrophosphate  (cytoplasm)

6. Phosphopantothenate-cysteine decarboxylase, EC 4.1.1.36
   (R)-4'-Phosphopantothenoyl-L-cysteine → Pantetheine 4'-phosphate + Carbon dioxide  (cytoplasm)

7. Phospho-pantethiene adenylyltransferase (Bifunctional with 2.7.1.24), EC 2.7.7.3
   Pantetheine 4'-phosphate + ATP → Dephospho-CoA + Pyrophosphate  (cytoplasm)

8. DephosphoCoA kinase (Bifunctional with 2.7.7.3), EC 2.7.1.24
   ATP + Dephospho-CoA → ADP + Coenzyme A  (cytoplasm)

9. Ketopantoate reductase (2-dehydropantoate 2-reductase), EC 1.1.1.169
   NADPH + 2-Dehydropantoate → NADP+ + (R)-Pantoate  (mitochondrion)